SGB_006 (petemeng/metagenomics-best-practices): acrylate degradation II
Organism: an organism or community that the file does not name
5 reactions and 5 genes.

1. Propanoate:CoA ligase (AMP-forming), EC 6.2.1.17
   ATP + CoA + Propionate → PPi + H+ + AMP + Propionyl-CoA  (cytosol)
   Genes: SGB_006__k141_45907_3 or SGB_006__k141_55120_1
   KEGG R00925; MetaNetX MNXR106753

2. ATP:propanoate adenylyltransferase, EC 6.2.1.17
   ATP + Propionate → PPi + Propionyladenylate  (cytosol)
   Genes: SGB_006__k141_45907_3 or SGB_006__k141_55120_1
   KEGG R01354; MetaNetX MNXR106947

3. Propionyladenylate:CoA propionyltransferase, EC 6.2.1.17
   CoA + Propionyladenylate → H+ + AMP + Propionyl-CoA  (cytosol)
   Genes: SGB_006__k141_45907_3 or SGB_006__k141_55120_1
   KEGG R00926; MetaNetX MNXR106754

4. 3-Hydroxypropionyl-CoA hydro-lyase, EC 4.2.1.17
   3-Hydroxypropanoyl-CoA ⇌ H2O + Acrylyl-CoA  (cytosol)
   Genes: SGB_006__k141_11531_13 or SGB_006__k141_6409_2
   KEGG R03045; MetaNetX MNXR100691

5. propanoyl-CoA:NADP+ 2-oxidoreductase, EC 1.3.1.84
   NADPH + Acrylyl-CoA → NADP + Propionyl-CoA  (cytosol)
   Genes: SGB_006__k141_10752_1
   KEGG R00919; MetaNetX MNXR102415

Genes: SGB_006__k141_10752_1, SGB_006__k141_45907_3, SGB_006__k141_55120_1, SGB_006__k141_11531_13, SGB_006__k141_6409_2